Cardiolipin Biosynthesis CL(22:6(4Z,7Z,10Z,13Z,16Z,19Z)/20:5(5Z,8Z,11Z,14Z,17Z)/20:3(11Z,14Z,17Z)/22:5(4Z,7Z,10Z,13Z,16Z)) (SMP0338670)

Organism: Mus musculus
Category: Metabolite Pathway / Metabolic

Reactions among these elements
1. Dihydroxyacetone phosphate + NADH => Glycerol 3-phosphate + NAD; catalyst: Glycerol-3-phosphate dehydrogenase [NAD(+)], cytoplasmic (Gpd1)
2. Docosahexaenoyl-CoA + Glycerol 3-phosphate => Coenzyme A + LysoPA(22:6(4Z,7Z,10Z,13Z,16Z,19Z)/0:0); catalyst: Glycerol-3-phosphate acyltransferase (Gpam)

Proteins
Glycerol-3-phosphate dehydrogenase [NAD(+)], cytoplasmic (Gpd1, P13707); Glycerol-3-phosphate dehydrogenase [NAD(+)], cytoplasmic (Gpd1, Q5DTS5); 1-Acyl-sn-glycerol-3-phosphate acyltransferase epsilon (Agpat5, Q9D1E8); 1-acyl-sn-glycerol-3-phosphate acyltransferase epsilon (Agpat5, Q8CGN6); Phosphatidate cytidylyltransferase 2 (Cds2, Q99L43); Phosphatidate cytidylyltransferase 2 (Cds2, Q6NSU1); CDP-diacylglycerol--glycerol-3-phosphate 3-phosphatidyltransferase, mitochondrial (Pgs1, Q8BHF7); CDP-diacylglycerol--glycerol-3-phosphate 3-phosphatidyltransferase, mitochondrial (Pgs1, Q8R4R7); Phosphatidylglycerophosphatase and protein-tyrosine phosphatase 1 (Ptpmt1, Q66GT5); Phosphatidylglycerophosphatase and protein-tyrosine phosphatase 1 (Ptpmt1, Q9D622); Glycerol-3-phosphate acyltransferase; Cardiolipin synthase

Genes in the diagram
Gpam, Crls1

Metabolites
Coenzyme A; Cytidine monophosphate; Cytidine triphosphate; Dihydroxyacetone phosphate; Docosahexaenoyl-CoA; Eicosapentaenoyl-CoA; Glycerol 3-phosphate; Hydrogen Ion; LysoPA(22:6(4Z,7Z,10Z,13Z,16Z,19Z)/0:0); NAD; NADH; PA(22:6(4Z,7Z,10Z,13Z,16Z,19Z)/20:5(5Z,8Z,11Z,14Z,17Z)); PG(16:0/16:0); Phosphate; Pyrophosphate; Water

Description
Cardiolipin (CL) is an important component of the inner mitochondrial membrane where it constitutes about 20% of the total lipid composition. It is essential for the optimal function of numerous enzymes that are involved in mitochondrial energy metabolism (Wikipedia). Cardiolipin biosynthesis occurs mainly in the mitochondria, but there also exists an alternative synthesis route for CDP-diacylglycerol that takes place in the endoplasmic reticulum. This second route may supplement this pathway. All membrane-localized enzymes are coloured dark green in the image. First, dihydroxyacetone phosphate (or glycerone phosphate) from glycolysis is used by the cytosolic enzyme glycerol-3-phosphate dehydrogenase [NAD(+)] to synthesize sn-glycerol 3-phosphate. Second, the mitochondrial outer membrane enzyme glycerol-3-phosphate acyltransferase esterifies an acyl-group to the sn-1 position of sn-glycerol 3-phosphate to form 1-acyl-sn-glycerol 3-phosphate (lysophosphatidic acid or LPA). Third, the enzyme 1-acyl-sn-glycerol-3-phosphate acyltransferase converts LPA into phosphatidic acid (PA or 1,2-diacyl-sn-glycerol 3-phosphate) by esterifying an acyl-group to the sn-2 position of the glycerol backbone. PA is then transferred to the inner mitochondrial membrane to continue cardiolipin synthesis. Fourth, magnesium-dependent phosphatidate cytidylyltransferase catalyzes the conversion of PA into CDP-diacylglycerol. Fifth, CDP-diacylglycerol--glycerol-3-phosphate 3-phosphatidyltransferase synthesizes phosphatidylglycerophosphate (PGP). Sixth, phosphatidylglycerophosphatase and protein-tyrosine phosphatase dephosphorylates PGP to form phosphatidylglycerol (PG). Last, cardiolipin synthase catalyzes the synthesis of cardiolipin by transferring a phosphatidyl group from a second CDP-diacylglycerol to PG. It requires a divalent metal cation cofactor.

References
PMID 3027100, PMID 3755721, PMID 3015943, PMID 1721057, PMID 16682971, PMID 16141072